# Ubiquinone and other terpenoid-quinone biosynthesis - Shewanella sp. MR-7
KEGG pathway shm00130
Organism: Shewanella sp. MR-7 (Prokaryotes > Bacteria > other Gammaproteobacteria > Shewanella)
The steps and any description are KEGG's general ones. This genome's genes are matched to them by orthology.
Only part of this genome's gene assignments is listed here.
Class: Metabolism > Metabolism of cofactors and vitamins

Ubiquinone (UQ), also called coenzyme Q, and plastoquinone (PQ) are electron carriers in oxidative phosphorylation and photosynthesis, respectively. The quinoid nucleus of ubiquinone is derived from the shikimate pathway; 4-hydroxybenzoate is directly formed from chorismate in bacteria, while it can be formed from either chorismate or tyrosine in yeast. The following biosynthesis of terpenoid moiety involves reactions of prenylation, decarboxylation, and three hydroxylations alternating with three methylations. The order of these reactions are somewhat different between bacteria and yeast. Phylloquinone (vitamin K1), menaquinone (vitamin K2), and tocopherol (vitamin E) are fat-soluble vitamins. Phylloquinone is a compound present in all photosynthetic plants serving as a cofactor for photosystem I-mediated electron transport. Menaquinone is an obligatory component of the electron-transfer pathway in bacteria.

## Menaquinone biosynthesis, chorismate (+ polyprenyl-PP) => menaquinol (module M00116, complete in this genome)
(1) Chorismate <=> Isochorismate (R01717, EC 5.4.4.2). Catalysed by menaquinone-specific isochorismate synthase: Shewmr7_3961.
(2) Isochorismate => 2-Succinyl-5-enolpyruvyl-6-hydroxy-3-cyclohexene-1-carboxylate. Isochorismate + 2-Oxoglutarate <=> 2-Succinyl-5-enolpyruvyl-6-hydroxy-3-cyclohexene-1-carboxylate + CO2 (R08165, EC 2.2.1.9). Catalysed by 2-succinyl-5-enolpyruvyl-6-hydroxy-3-cyclohexene-1-carboxylate synthase: Shewmr7_3840.
(3) 2-Succinyl-5-enolpyruvyl-6-hydroxy-3-cyclohexene-1-carboxylate => (1R,6R)-6-Hydroxy-2-succinylcyclohexa-2,4-diene-1-carboxylate. 2-Succinyl-5-enolpyruvyl-6-hydroxy-3-cyclohexene-1-carboxylate <=> (1R,6R)-6-Hydroxy-2-succinylcyclohexa-2,4-diene-1-carboxylate + Pyruvate (R08166, EC 4.2.99.20). Catalysed by 2-succinyl-6-hydroxy-2,4-cyclohexadiene-1-carboxylate synthase: Shewmr7_3841.
(4) (1R,6R)-6-Hydroxy-2-succinylcyclohexa-2,4-diene-1-carboxylate => 2-Succinylbenzoate. 2-Succinylbenzoate + H2O <=> (1R,6R)-6-Hydroxy-2-succinylcyclohexa-2,4-diene-1-carboxylate (R04031, EC 4.2.1.113). Catalysed by o-succinylbenzoate synthase: Shewmr7_3842.
(5) 2-Succinylbenzoate => 2-Succinylbenzoyl-CoA. ATP + 2-Succinylbenzoate + CoA <=> AMP + Diphosphate + 2-Succinylbenzoyl-CoA (R04030, EC 6.2.1.26). Catalysed by o-succinylbenzoate---CoA ligase: Shewmr7_3843.
(6) 2-Succinylbenzoyl-CoA <=> 1,4-Dihydroxy-2-naphthoyl-CoA. 2-Succinylbenzoyl-CoA <=> 1,4-Dihydroxy-2-naphthoyl-CoA + H2O (R07263, EC 4.1.3.36). Catalysed by naphthoate synthase: Shewmr7_4010.
(7) 1,4-Dihydroxy-2-naphthoyl-CoA => 1,4-Dihydroxy-2-naphthoate. 1,4-Dihydroxy-2-naphthoyl-CoA + H2O <=> 1,4-Dihydroxy-2-naphthoate + CoA (R07262, EC 3.1.2.28). Catalysed by 1,4-dihydroxy-2-naphthoyl-CoA hydrolase: Shewmr7_0943.
(8) 1,4-Dihydroxy-2-naphthoate + all-trans-Polyprenyl diphosphate => Demethylmenaquinol. all-trans-Polyprenyl diphosphate + 1,4-Dihydroxy-2-naphthoate <=> Demethylmenaquinol + Diphosphate + CO2 (R10757, EC 2.5.1.74). Catalysed by 1,4-dihydroxy-2-naphthoate polyprenyltransferase: Shewmr7_1692.
(9) Demethylmenaquinol => Menaquinol. Demethylmenaquinol + S-Adenosyl-L-methionine <=> Menaquinol + S-Adenosyl-L-homocysteine (R09736, EC 2.1.1.163). Catalysed by demethylmenaquinone methyltransferase / 2-methoxy-6-polyprenyl-1,4-benzoquinol methylase: Shewmr7_0405.

## Ubiquinone biosynthesis, prokaryotes, chorismate (+ polyprenyl-PP) => ubiquinol (module M00117, complete in this genome)
(1) Chorismate <=> 4-Hydroxybenzoate. 4-Hydroxybenzoate + Pyruvate <=> Chorismate (R01302, EC 4.1.3.40). Catalysed by chorismate lyase: Shewmr7_0120.
(2) 4-Hydroxybenzoate + all-trans-Polyprenyl diphosphate => 4-Hydroxy-3-polyprenylbenzoate. all-trans-Polyprenyl diphosphate + 4-Hydroxybenzoate <=> 4-Hydroxy-3-polyprenylbenzoate + Diphosphate (R05000, EC 2.5.1.39). Catalysed by 4-hydroxybenzoate polyprenyltransferase: Shewmr7_3557.
(3) 4-Hydroxy-3-polyprenylbenzoate => 2-Polyprenylphenol. 2-Polyprenylphenol + CO2 <=> 4-Hydroxy-3-polyprenylbenzoate (R04985, EC 4.1.1.98). Catalysed by 4-hydroxy-3-polyprenylbenzoate decarboxylase: Shewmr7_3525; flavin prenyltransferase: Shewmr7_0821.
(4) 2-Polyprenylphenol => 2-Polyprenyl-6-hydroxyphenol. 2-Polyprenylphenol + NADPH + H+ + Oxygen <=> 2-Polyprenyl-6-hydroxyphenol + NADP+ + H2O (R08768, EC 1.14.13.240). Catalysed by 2-polyprenylphenol 6-hydroxylase: Shewmr7_0621.
(5) 2-Polyprenyl-6-hydroxyphenol => 2-Polyprenyl-6-methoxyphenol. 2-Polyprenyl-6-hydroxyphenol + S-Adenosyl-L-methionine <=> 2-Polyprenyl-6-methoxyphenol + S-Adenosyl-L-homocysteine (R08769, EC 2.1.1.222). Catalysed by 2-polyprenyl-6-hydroxyphenyl methylase / 3-demethylubiquinone-9 3-methyltransferase: Shewmr7_2060.
(6) 2-Polyprenyl-6-methoxyphenol => 2-Methoxy-6-all-trans-polyprenyl-1,4-benzoquinol. Reaction R12658.
(7) 2-Methoxy-6-all-trans-polyprenyl-1,4-benzoquinol => 5-Methoxy-2-methyl-3-(all-trans-polyprenyl)benzene-1,4-diol. S-Adenosyl-L-methionine + 2-Methoxy-6-all-trans-polyprenyl-1,4-benzoquinol <=> S-Adenosyl-L-homocysteine + 5-Methoxy-2-methyl-3-(all-trans-polyprenyl)benzene-1,4-diol (R09737, EC 2.1.1.201). Catalysed by demethylmenaquinone methyltransferase / 2-methoxy-6-polyprenyl-1,4-benzoquinol methylase: Shewmr7_0405.
(8) 5-Methoxy-2-methyl-3-(all-trans-polyprenyl)benzene-1,4-diol => 3-Demethylubiquinol. 5-Methoxy-2-methyl-3-(all-trans-polyprenyl)benzene-1,4-diol + Reduced acceptor + Oxygen <=> 3-Demethylubiquinol + Acceptor + H2O (R12067, EC 1.14.99.60). Catalysed by 3-demethoxyubiquinol 3-hydroxylase: Shewmr7_1071.
(9) 3-Demethylubiquinol => Ubiquinol. S-Adenosyl-L-methionine + 3-Demethylubiquinol <=> S-Adenosyl-L-homocysteine + Ubiquinol (R12657, EC 2.1.1.64). Catalysed by 2-polyprenyl-6-hydroxyphenyl methylase / 3-demethylubiquinone-9 3-methyltransferase: Shewmr7_2060.

## Further reactions
  Phylloquinone => Phylloquinol. Phylloquinone + NADH + H+ <=> Phylloquinol + NAD+ (R03816, EC 1.6.5.2). Catalysed by NAD(P)H dehydrogenase (quinone): Shewmr7_0083.
  Links 2-Polyprenyl-3-methyl-6-methoxy-1,4-benzoquinone and 2-Polyprenyl-3-methyl-5-hydroxy-6-methoxy-1,4-benzoquinone. 2-Polyprenyl-3-methyl-6-methoxy-1,4-benzoquinone + Reduced acceptor + Oxygen <=> 2-Polyprenyl-3-methyl-5-hydroxy-6-methoxy-1,4-benzoquinone + Acceptor + H2O (R08775, EC 1.14.13.-). Catalysed by 3-demethoxyubiquinol 3-hydroxylase: Shewmr7_1071.
  Menaquinone => Menaquinol. Menaquinone + H+ + NADH <=> Menaquinol + NAD+ (R02964, EC 1.6.5.2). Catalysed by NAD(P)H dehydrogenase (quinone): Shewmr7_0083.
  3-(4-Hydroxyphenyl)pyruvate => Homogentisate. 3-(4-Hydroxyphenyl)pyruvate + Oxygen <=> Homogentisate + CO2 (R02521, EC 1.13.11.27). Catalysed by 4-hydroxyphenylpyruvate dioxygenase: Shewmr7_2364.
  2-Polyprenyl-6-methoxy-1,4-benzoquinone + S-Adenosyl-L-methionine <=> 2-Polyprenyl-3-methyl-6-methoxy-1,4-benzoquinone + S-Adenosyl-L-homocysteine (R08774). Catalysed by demethylmenaquinone methyltransferase / 2-methoxy-6-polyprenyl-1,4-benzoquinol methylase: Shewmr7_0405.

## Compounds on the reference map, across all species
L-Tyrosine; 4-Hydroxybenzoate; p-Coumaroyl-CoA; Chorismate; Geranyl diphosphate; Ubiquinone; Homogentisate; 4-Coumarate; Menaquinone; Isochorismate; 3-(4-Hydroxyphenyl)pyruvate; all-trans-Hexaprenyl diphosphate; Ubiquinone-9; Phylloquinone; alpha-Tocopherol; gamma-Tocopherol; 2-Succinylbenzoate; 4-Hydroxybenzoyl-CoA; 2-Succinylbenzoyl-CoA; Phylloquinol; 1,4-Dihydroxy-2-naphthoate; 3-(4-Hydroxyphenyl)lactate; 3-Nonaprenyl-4-hydroxybenzoate; 4-(beta-D-Glucosyloxy)benzoate; all-trans-Nonaprenyl diphosphate; all-trans-Octaprenyl diphosphate; 3-Hexaprenyl-4,5-dihydroxybenzoate; 3-Hexaprenyl-4-hydroxy-5-methoxybenzoate; Phytyl diphosphate; 2-Hexaprenyl-6-methoxyphenol; 2-Hexaprenyl-6-methoxy-1,4-benzoquinone; 2-Hexaprenyl-3-methyl-6-methoxy-1,4-benzoquinone; 2-Hexaprenyl-3-methyl-5-hydroxy-6-methoxy-1,4-benzoquinone; 2-Polyprenylphenol; 3-Octaprenyl-4-hydroxybenzoate; 2-Octaprenylphenol; 2-Octaprenyl-6-hydroxyphenol; 2-Octaprenyl-6-methoxyphenol; 2-Octaprenyl-6-methoxy-1,4-benzoquinone; 2-Octaprenyl-3-methyl-6-methoxy-1,4-benzoquinone; 2-Octaprenyl-3-methyl-5-hydroxy-6-methoxy-1,4-benzoquinone; (1R,6R)-6-Hydroxy-2-succinylcyclohexa-2,4-diene-1-carboxylate; 2-Demethylmenaquinone; Menaquinol; all-trans-Polyprenyl diphosphate; 4-Hydroxy-3-polyprenylbenzoate; Vitamin K1 epoxide; Spirodilactone; Plastoquinone-9; Geranylhydroquinone; 2-Phytyl-1,4-naphthoquinone; 3-Hexaprenyl-4-hydroxybenzoate; delta-Tocopherol; beta-Tocopherol; 1,4-Dihydroxy-2-naphthoyl-CoA; 2-Methyl-6-phytylquinol; 2,3-Dimethyl-5-phytylquinol; 2-Succinyl-5-enolpyruvyl-6-hydroxy-3-cyclohexene-1-carboxylate; Futalosine; Dehypoxanthine futalosine; Cyclic dehypoxanthine futalosine; 1,4-Dihydroxy-6-naphthoate; Shikonin; all-trans-Decaprenyl diphosphate; 2-Polyprenyl-6-hydroxyphenol; 2-Polyprenyl-6-methoxyphenol; 3,4-Dihydroxy-5-polyprenylbenzoate; 3-Methoxy-4-hydroxy-5-polyprenylbenzoate; 2-Polyprenyl-6-methoxy-1,4-benzoquinone; 2-Polyprenyl-3-methyl-6-methoxy-1,4-benzoquinone; 2-Polyprenyl-3-methyl-5-hydroxy-6-methoxy-1,4-benzoquinone; Ubiquinone-6; Ubiquinone-8; 2-Methyl-6-solanyl-1,4-benzoquinol; Geranyl-hydroxybenzoate; 3''-Hydroxy-geranylhydroquinone; Deoxyshikonin; Dihydroechinofuran; Dihydroshikonofuran; 2,3-Epoxymenaquinone

## Modules complete in this genome
  Menaquinone biosynthesis, chorismate (+ polyprenyl-PP) => menaquinol (M00116)
  Ubiquinone biosynthesis, prokaryotes, chorismate (+ polyprenyl-PP) => ubiquinol (M00117)
